1307444.5 (emmamglass/PATHGENN): Aminobenzoate degradation
Organism: Fusobacterium hwasookii ChDC F300
4 reactions and 7 genes.
The model file names no subsystems; reactions are grouped by the subsystem or pathway that their identifiers have in BiGG, VMH, KEGG or MetaCyc, so a group may be only a fragment of its pathway.
The model names genes by KEGG entries, such as fhw:RN87_00350. These are probably homologs, not this organism's own genes.

1. 3-hydroxy-5-oxohexanoyl-CoA:acetate CoA-transferase (rxn07623_c), EC 2.8.3.-, 2.8.3.8
   Acetyl-CoA + 3-Hydroxy-5-oxohexanoate <=> 3-Hydroxy-5-oxohexanoyl-CoA + Acetate  (cytosol)
   Genes: fhw:RN87_00350 or fhw:RN87_00345

2. (S)-2-Hydroxy-2-Phenylacetate:Acceptor 2-Oxidoreductase (rxn07479_c), EC 1.1.99.31
   FMN + (S)-Mandelate <=> FMNH2 + Benzoylformate  (cytosol)
   Genes: bhm:D558_0941

3. 4-Nitrophenylphosphatase (rxn27618_c), EC 3.1.3.1, 3.1.3.2, 3.1.3.41
   4-Nitrophenyl phosphate + H2O <=> PNP + Phosphate  (cytosol)
   Genes: fhw:RN87_01880 or fhw:RN87_09595

4. Acylamide aminohydrolase (rxn03869_c), EC 3.5.1.4
   Benzamide + H2O => NH3 + Benzoate  (cytosol)
   Genes: lagg:B0E33_10030 or vei:Veis_0353

Genes: fhw:RN87_00350, fhw:RN87_00345, bhm:D558_0941, fhw:RN87_01880, fhw:RN87_09595, lagg:B0E33_10030, vei:Veis_0353